# Microbial metabolism in diverse environments - Staphylococcus aureus subsp. aureus 55/2053
KEGG pathway saua01120
Organism: Staphylococcus aureus subsp. aureus 55/2053 (Prokaryotes > Bacteria > Bacilli > Staphylococcus)
Projected from a reference pathway through KEGG orthologs, so not all of it need apply to this organism.
Class: Pathway map

## Pentose phosphate pathway (Pentose phosphate cycle) (module M00004, complete in this genome)
Step 1: beta-D-Glucose 6-phosphate <=> D-Glucono-1,5-lactone 6-phosphate. beta-D-Glucose 6-phosphate + NADP+ <=> D-Glucono-1,5-lactone 6-phosphate + NADPH + H+ (R02736, EC 1.1.1.363, 1.1.1.49). Catalysed by glucose-6-phosphate 1-dehydrogenase: SAAG_01417. Alternatively: beta-D-Glucose 6-phosphate + NAD+ <=> D-Glucono-1,5-lactone 6-phosphate + NADH + H+ (R10907, EC 1.1.1.363). Catalysed by glucose-6-phosphate 1-dehydrogenase: SAAG_01417.
Step 2: D-Glucono-1,5-lactone 6-phosphate <=> 6-Phospho-D-gluconate. D-Glucono-1,5-lactone 6-phosphate + H2O <=> 6-Phospho-D-gluconate (R02035, EC 3.1.1.31). Catalysed by 6-phosphogluconolactonase: SAAG_02442.
Step 3: 6-Phospho-D-gluconate <=> D-Ribulose 5-phosphate. 6-Phospho-D-gluconate + NADP+ <=> D-Ribulose 5-phosphate + CO2 + NADPH + H+ (R01528, EC 1.1.1.44). Catalysed by 6-phosphogluconate dehydrogenase: SAAG_01425. Alternatively: 6-Phospho-D-gluconate + NAD+ <=> D-Ribulose 5-phosphate + CO2 + NADH + H+ (R10221, EC 1.1.1.343). Catalysed by 6-phosphogluconate dehydrogenase: SAAG_01425.
Step 4: D-Ribulose 5-phosphate <=> D-Xylulose 5-phosphate (R01529, EC 5.1.3.1). Catalysed by ribulose-phosphate 3-epimerase: SAAG_01819.
Step 5: From the product of step 3: D-Ribulose 5-phosphate <=> D-Ribose 5-phosphate. D-Ribose 5-phosphate <=> D-Ribulose 5-phosphate (R01056, EC 5.3.1.6). Catalysed by ribose 5-phosphate isomerase A: SAAG_00163.
Step 6: D-Ribose 5-phosphate + D-Xylulose 5-phosphate <=> Sedoheptulose 7-phosphate + D-Glyceraldehyde 3-phosphate. Sedoheptulose 7-phosphate + D-Glyceraldehyde 3-phosphate <=> D-Ribose 5-phosphate + D-Xylulose 5-phosphate (R01641, EC 2.2.1.1). Catalysed by transketolase: SAAG_01953.
Step 7: Sedoheptulose 7-phosphate + D-Glyceraldehyde 3-phosphate <=> D-Erythrose 4-phosphate + D-Fructose 6-phosphate (R08575, EC 2.2.1.2). Catalysed by transaldolase: SAAG_01681.
Step 8: D-Erythrose 4-phosphate + D-Xylulose 5-phosphate <=> D-Fructose 6-phosphate + D-Glyceraldehyde 3-phosphate. D-Fructose 6-phosphate + D-Glyceraldehyde 3-phosphate <=> D-Erythrose 4-phosphate + D-Xylulose 5-phosphate (R01067, EC 2.2.1.1). Catalysed by transketolase: SAAG_01953.
Step 9: D-Fructose 6-phosphate <=> alpha-D-Glucose 6-phosphate. alpha-D-Glucose 6-phosphate <=> D-Fructose 6-phosphate (R13199, EC 5.3.1.9). Catalysed by glucose-6-phosphate isomerase: SAAG_01315.
Step 10: alpha-D-Glucose 6-phosphate <=> beta-D-Glucose 6-phosphate (R02739, EC 5.3.1.9). Catalysed by glucose-6-phosphate isomerase: SAAG_01315.

## Formaldehyde assimilation, ribulose monophosphate pathway (module M00345, complete in this genome)
Step 1: D-Ribulose 5-phosphate + Formaldehyde <=> D-arabino-Hex-3-ulose 6-phosphate (R05338, EC 4.1.2.43). Catalysed by 3-hexulose-6-phosphate synthase: SAAG_00991.
Step 2: D-arabino-Hex-3-ulose 6-phosphate <=> D-Fructose 6-phosphate (R05339, EC 5.3.1.27). Catalysed by 6-phospho-3-hexuloisomerase: SAAG_00992.
Step 3: D-Fructose 6-phosphate <=> D-Fructose 1,6-bisphosphate. ATP + D-Fructose 6-phosphate <=> ADP + D-Fructose 1,6-bisphosphate (R00756, EC 2.7.1.11). Catalysed by 6-phosphofructokinase 1: SAAG_01602.
Step 4: D-Fructose 1,6-bisphosphate <=> D-Glyceraldehyde 3-phosphate. D-Fructose 1,6-bisphosphate <=> Glycerone phosphate + D-Glyceraldehyde 3-phosphate (R01068, EC 4.1.2.13). Catalysed by fructose-bisphosphate aldolase, class I: SAAG_00424; fructose-bisphosphate aldolase, class II: SAAG_02339.

## Phosphate acetyltransferase-acetate kinase pathway, acetyl-CoA => acetate (module M00579, complete in this genome)
Step 1: Acetyl-CoA <=> Acetyl phosphate. Acetyl-CoA + Orthophosphate <=> CoA + Acetyl phosphate (R00230, EC 2.3.1.8). Catalysed by phosphate acetyltransferase: SAAG_01010.
Step 2: Acetyl phosphate <=> Acetate. ATP + Acetate <=> ADP + Acetyl phosphate (R00315, EC 2.7.2.1). Catalysed by acetate kinase: SAAG_01614.

## Reductive pentose phosphate cycle (Calvin cycle) (module M00165, partly present)
Step 1: CO2 + D-Ribulose 1,5-bisphosphate <=> 3-Phospho-D-glycerate. Reaction R00024. No gene is listed for this step.
Step 2: 3-Phospho-D-glycerate <=> 3-Phospho-D-glyceroyl phosphate. ATP + 3-Phospho-D-glycerate <=> ADP + 3-Phospho-D-glyceroyl phosphate (R01512, EC 2.7.2.3). Catalysed by phosphoglycerate kinase: SAAG_01198.
Step 3: 3-Phospho-D-glyceroyl phosphate <=> D-Glyceraldehyde 3-phosphate. D-Glyceraldehyde 3-phosphate + Orthophosphate + NAD+ <=> 3-Phospho-D-glyceroyl phosphate + NADH + H+ (R01061, EC 1.2.1.12, 1.2.1.59). Catalysed by glyceraldehyde 3-phosphate dehydrogenase (phosphorylating): SAAG_01197; glyceraldehyde-3-phosphate dehydrogenase (NAD(P)+) (phosphorylating): SAAG_01591. Alternatively: D-Glyceraldehyde 3-phosphate + Orthophosphate + NADP+ <=> 3-Phospho-D-glyceroyl phosphate + NADPH + H+ (R01063, EC 1.2.1.59). Catalysed by glyceraldehyde-3-phosphate dehydrogenase (NAD(P)+) (phosphorylating): SAAG_01591.
Step 4: D-Glyceraldehyde 3-phosphate <=> Glycerone phosphate (R01015, EC 5.3.1.1). Catalysed by triosephosphate isomerase (TIM): SAAG_01199.
Step 5: D-Glyceraldehyde 3-phosphate + Glycerone phosphate <=> D-Fructose 1,6-bisphosphate. Reaction R01068 (SAAG_00424, SAAG_02339), as in step 4 of module M00345.
Step 6: D-Fructose 1,6-bisphosphate <=> D-Fructose 6-phosphate. D-Fructose 1,6-bisphosphate + H2O <=> D-Fructose 6-phosphate + Orthophosphate (R00762, EC 3.1.3.11). Catalysed by fructose-1,6-bisphosphatase III: SAAG_00339.
Step 7: D-Fructose 6-phosphate + D-Glyceraldehyde 3-phosphate <=> D-Erythrose 4-phosphate + D-Xylulose 5-phosphate. Reaction R01067 (SAAG_01953), as in step 8 of module M00004.
Step 8: D-Erythrose 4-phosphate + Glycerone phosphate <=> Sedoheptulose 1,7-bisphosphate. Sedoheptulose 1,7-bisphosphate <=> Glycerone phosphate + D-Erythrose 4-phosphate (R01829, EC 4.1.2.13). Catalysed by fructose-bisphosphate aldolase, class I: SAAG_00424; fructose-bisphosphate aldolase, class II: SAAG_02339.
Step 9: From the product of step 7: D-Erythrose 4-phosphate + D-Fructose 6-phosphate <=> Sedoheptulose 7-phosphate + D-Glyceraldehyde 3-phosphate. Reaction R08575 (SAAG_01681), as in step 7 of module M00004.
Step 10: From the product of step 8: Sedoheptulose 1,7-bisphosphate <=> Sedoheptulose 7-phosphate. Reaction R01845. No gene is listed for this step.
Step 11: Sedoheptulose 7-phosphate + D-Glyceraldehyde 3-phosphate <=> D-Ribose 5-phosphate + D-Xylulose 5-phosphate. Reaction R01641 (SAAG_01953), as in step 6 of module M00004.
Step 12: D-Ribose 5-phosphate <=> D-Ribulose 5-phosphate. Reaction R01056 (SAAG_00163), as in step 5 of module M00004.
Step 13: From the product of step 11: D-Xylulose 5-phosphate <=> D-Ribulose 5-phosphate. Reaction R01529 (SAAG_01819), as in step 4 of module M00004.
Step 14: D-Ribulose 5-phosphate <=> D-Ribulose 1,5-bisphosphate. Reaction R01523. No gene is listed for this step.

## Reductive citrate cycle (Arnon-Buchanan cycle) (module M00173, partly present)
Step 1: Acetyl-CoA <=> Pyruvate. 2 Reduced ferredoxin + Acetyl-CoA + CO2 + 2 H+ <=> 2 Oxidized ferredoxin + Pyruvate + CoA (R01196, EC 1.2.7.11). Catalysed by 2-oxoglutarate/2-oxoacid ferredoxin oxidoreductase subunit alpha: SAAG_01887; 2-oxoglutarate/2-oxoacid ferredoxin oxidoreductase subunit beta: SAAG_01888.
Step 2: Pyruvate <=> Phosphoenolpyruvate. Reaction R00199 or R00206. No gene is listed for this step.
Step 3: Phosphoenolpyruvate <=> Oxaloacetate. Reaction R00345. No gene is listed for this step.
* Alternative to steps 2-3: Pyruvate <=> Oxaloacetate. ATP + Pyruvate + HCO3- <=> ADP + Orthophosphate + Oxaloacetate (R00344, EC 6.4.1.1). Catalysed by pyruvate carboxylase: SAAG_02223.
Step 4: Oxaloacetate <=> (S)-Malate. Reaction R00342. No gene is listed for this step.
Step 5: (S)-Malate <=> Fumarate. (S)-Malate <=> Fumarate + H2O (R01082, EC 4.2.1.2). Catalysed by fumarate hydratase, class II: SAAG_01752.
Step 6: Fumarate <=> Succinate. Quinone + Succinate <=> Hydroquinone + Fumarate (R02164, EC 1.3.5.1). Catalysed by succinate dehydrogenase flavoprotein subunit: SAAG_02256; succinate dehydrogenase cytochrome b subunit: SAAG_02255.
Step 7: Succinate <=> Succinyl-CoA. ATP + Succinate + CoA <=> ADP + Orthophosphate + Succinyl-CoA (R00405, EC 6.2.1.5). Catalysed by succinyl-CoA synthetase alpha subunit: SAAG_01844; succinyl-CoA synthetase beta subunit: SAAG_01843.
Step 8: Succinyl-CoA <=> 2-Oxoglutarate. 2 Reduced ferredoxin + Succinyl-CoA + CO2 + 2 H+ <=> 2 Oxidized ferredoxin + 2-Oxoglutarate + CoA (R01197, EC 1.2.7.11, 1.2.7.3). Catalysed by 2-oxoglutarate/2-oxoacid ferredoxin oxidoreductase subunit alpha: SAAG_01887; 2-oxoglutarate/2-oxoacid ferredoxin oxidoreductase subunit beta: SAAG_01888.
Step 9: 2-Oxoglutarate <=> Isocitrate. Isocitrate + NADP+ <=> 2-Oxoglutarate + CO2 + NADPH + H+ (R00267, EC 1.1.1.42). Catalysed by isocitrate dehydrogenase: SAAG_01598.
Step 10: Isocitrate <=> cis-Aconitate. Isocitrate <=> cis-Aconitate + H2O (R01900, EC 4.2.1.3). Catalysed by aconitate hydratase A / 2-methylisocitrate dehydratase: SAAG_01960.
Step 11: cis-Aconitate <=> Citrate. Citrate <=> cis-Aconitate + H2O (R01325, EC 4.2.1.3). Catalysed by aconitate hydratase A / 2-methylisocitrate dehydratase: SAAG_01960.
Step 12: Citrate <=> (3S)-Citryl-CoA. Reaction R01322. No gene is listed for this step.
Step 13: (3S)-Citryl-CoA <=> Oxaloacetate + Acetyl-CoA. Reaction R00354. No gene is listed for this step.

## Assimilatory nitrate reduction, nitrate => ammonia (module M00531, partly present)
Step 1: Nitrate <=> Nitrite. Nitrite + Acceptor + H2O <=> Nitrate + Reduced acceptor (R00798, EC 1.7.99.-). Catalysed by nitrate reductase / nitrite oxidoreductase, alpha subunit: SAAG_00224; nitrate reductase / nitrite oxidoreductase, beta subunit: SAAG_00223; nitrate reductase gamma subunit: SAAG_00221.
Step 2: Nitrite <=> Ammonia. Ammonia + 3 NAD+ + 2 H2O <=> Nitrite + 3 NADH + 3 H+ (R00787, EC 1.7.1.4). Catalysed by nitrite reductase [NAD(P)H] small subunit: SAAG_00226; nitrite reductase [NAD(P)H] large subunit: SAAG_00227. Alternatively: Ammonia + 3 NADP+ + 2 H2O <=> Nitrite + 3 NADPH + 3 H+ (R00789, EC 1.7.1.4). Catalysed by nitrite reductase [NAD(P)H] small subunit: SAAG_00226; nitrite reductase [NAD(P)H] large subunit: SAAG_00227.

## Further reactions
* Acetyl-CoA <=> Malonyl-CoA. ATP + Acetyl-CoA + HCO3- <=> ADP + Orthophosphate + Malonyl-CoA (R00742, EC 6.4.1.2). Catalysed by acetyl-CoA carboxylase, biotin carboxylase subunit: SAAG_01441, SAAG_01519; acetyl-CoA carboxylase carboxyl transferase subunit alpha: SAAG_01603; acetyl-CoA carboxylase carboxyl transferase subunit beta: SAAG_01604; acetyl-CoA carboxylase biotin carboxyl carrier protein: SAAG_01442, SAAG_01520.
* Propenoyl-CoA <=> Propanoyl-CoA. Propanoyl-CoA + NADP+ <=> Propenoyl-CoA + NADPH + H+ (R00919, EC 1.3.1.-). Catalysed by acrylyl-CoA reductase (NADPH): SAAG_00199.
* (S)-3-Hydroxybutanoyl-CoA <=> Acetoacetyl-CoA. (S)-3-Hydroxybutanoyl-CoA + NAD+ <=> Acetoacetyl-CoA + NADH + H+ (R01975, EC 1.1.1.35). Catalysed by 3-hydroxyacyl-CoA dehydrogenase: SAAG_00711.
* Acetoacetyl-CoA <=> Acetyl-CoA. 2 Acetyl-CoA <=> CoA + Acetoacetyl-CoA (R00238, EC 2.3.1.16, 2.3.1.9). Catalysed by acetyl-CoA C-acetyltransferase: SAAG_00842, SAAG_00997; acetyl-CoA acyltransferase: SAAG_00710.
* Catechol <=> 2-Hydroxymuconate semialdehyde. Catechol + Oxygen <=> 2-Hydroxymuconate semialdehyde (R00816, EC 1.13.11.2). Catalysed by catechol 2,3-dioxygenase: SAAG_00345, SAAG_01792.
* 2-Hydroxymuconate <=> gamma-Oxalocrotonate (R03966, EC 5.3.2.6). Catalysed by 4-oxalocrotonate tautomerase: SAAG_01973.
* Acetaldehyde <=> Acetyl-CoA. Acetaldehyde + CoA + NAD+ <=> Acetyl-CoA + NADH + H+ (R00228, EC 1.2.1.10). Catalysed by acetaldehyde dehydrogenase / alcohol dehydrogenase: SAAG_00631.
* 4-Methylcatechol <=> 2-Hydroxy-5-methyl-cis,cis-muconic semialdehyde. 4-Methylcatechol + Oxygen <=> 2-Hydroxy-5-methyl-cis,cis-muconic semialdehyde (R05295, EC 1.13.11.2). Catalysed by catechol 2,3-dioxygenase: SAAG_00345, SAAG_01792.
* 2-Hydroxy-5-methyl-cis,cis-muconate <=> 2-Oxo-5-methyl-cis-muconate (R05389, EC 5.3.2.6). Catalysed by 4-oxalocrotonate tautomerase: SAAG_01973.
* Oxaloacetate + Acetyl-CoA <=> Citrate. Citrate + CoA <=> Acetyl-CoA + H2O + Oxaloacetate (R00351, EC 2.3.3.5). Catalysed by 2-methylcitrate synthase: SAAG_01599.
* Isocitrate <=> Oxalosuccinate. Isocitrate + NADP+ <=> Oxalosuccinate + NADPH + H+ (R01899, EC 1.1.1.42). Catalysed by isocitrate dehydrogenase: SAAG_01598.
* Oxalosuccinate <=> 2-Oxoglutarate. Oxalosuccinate <=> 2-Oxoglutarate + CO2 (R00268, EC 1.1.1.42). Catalysed by isocitrate dehydrogenase: SAAG_01598.
* 2-Oxoglutarate <=> L-Glutamate. L-Glutamate + NADP+ + H2O <=> 2-Oxoglutarate + Ammonia + NADPH + H+ (R00248, EC 1.4.1.13). Catalysed by glutamate synthase (NADPH) large chain: SAAG_00926; glutamate synthase (NADPH) small chain: SAAG_00927.
* Glutaryl-CoA <=> Crotonoyl-CoA. Glutaryl-CoA + Electron-transferring flavoprotein <=> Crotonoyl-CoA + Reduced electron-transferring flavoprotein + CO2 (R02488, EC 1.3.8.6). Catalysed by glutaryl-CoA dehydrogenase: SAAG_00712.
* Glycine <=> L-Serine. 5,10-Methylenetetrahydrofolate + Glycine + H2O <=> Tetrahydrofolate + L-Serine (R00945, EC 2.1.2.1). Catalysed by glycine hydroxymethyltransferase: SAAG_02326.
* Hydroxypyruvate <=> D-Glycerate. D-Glycerate + NAD+ <=> Hydroxypyruvate + NADH + H+ (R01388, EC 1.1.1.26). Catalysed by glyoxylate reductase: SAAG_01282.
* D-Glycerate <=> 2-Phospho-D-glycerate. D-Glycerate + ATP <=> 2-Phospho-D-glycerate + ADP (R08572, EC 2.7.1.165). Catalysed by glycerate 2-kinase: SAAG_00259, SAAG_01166.
* 2-Phospho-D-glycerate <=> Phosphoenolpyruvate. 2-Phospho-D-glycerate <=> Phosphoenolpyruvate + H2O (R00658, EC 4.2.1.11). Catalysed by enolase 1/2/3: SAAG_01201.
* 3-Oxoadipyl-CoA <=> Succinyl-CoA. Succinyl-CoA + Acetyl-CoA <=> CoA + 3-Oxoadipyl-CoA (R00829, EC 2.3.1.16). Catalysed by acetyl-CoA acyltransferase: SAAG_00710.
* Acetate <=> Acetyl-CoA. ATP + Acetate + CoA <=> AMP + Diphosphate + Acetyl-CoA (R00235, EC 6.2.1.1). Catalysed by acetyl-CoA synthetase: SAAG_00427, SAAG_01635.
* Formate + Tetrahydrofolate <=> 10-Formyltetrahydrofolate. Tetrahydrofolate + Formate + ATP <=> ADP + Orthophosphate + 10-Formyltetrahydrofolate (R00943, EC 6.3.4.3). Catalysed by formate--tetrahydrofolate ligase: SAAG_01634.
* 10-Formyltetrahydrofolate <=> 5,10-Methenyltetrahydrofolate. 5,10-Methenyltetrahydrofolate + H2O <=> 10-Formyltetrahydrofolate + H+ (R01655, EC 3.5.4.9). Catalysed by methylenetetrahydrofolate dehydrogenase (NADP+) / methenyltetrahydrofolate cyclohydrolase: SAAG_02174.
* 5,10-Methenyltetrahydrofolate <=> 5,10-Methylenetetrahydrofolate. 5,10-Methylenetetrahydrofolate + NADP+ <=> 5,10-Methenyltetrahydrofolate + NADPH (R01220, EC 1.5.1.5). Catalysed by methylenetetrahydrofolate dehydrogenase (NADP+) / methenyltetrahydrofolate cyclohydrolase: SAAG_02174.
* 5,10-Methylenetetrahydrofolate <=> 5-Methyltetrahydrofolate. 5-Methyltetrahydrofolate + NAD+ <=> 5,10-Methylenetetrahydrofolate + NADH + H+ (R07168, EC 1.5.1.54). Catalysed by methionine synthase / methylenetetrahydrofolate reductase (NADH): SAAG_00845.
* L-Aspartate <=> 4-Phospho-L-aspartate. ATP + L-Aspartate <=> ADP + 4-Phospho-L-aspartate (R00480, EC 2.7.2.4). Catalysed by aspartate kinase: SAAG_02001, SAAG_02701.
* 4-Phospho-L-aspartate <=> L-Aspartate 4-semialdehyde. L-Aspartate 4-semialdehyde + Orthophosphate + NADP+ <=> 4-Phospho-L-aspartate + NADPH + H+ (R02291, EC 1.2.1.11). Catalysed by aspartate-semialdehyde dehydrogenase: SAAG_02002.
* Ascorbate <=> L-Ascorbate 6-phosphate. Protein N(pi)-phospho-L-histidine + Ascorbate <=> Protein histidine + L-Ascorbate 6-phosphate (R07671, EC 2.7.1.194). Catalysed by ascorbate PTS system EIIA or EIIAB component: SAAG_00819; ascorbate PTS system EIIB component: SAAG_00818; ascorbate PTS system EIIC component: SAAG_00817.
* Oxaloacetate <=> Phosphoenolpyruvate. ATP + Oxaloacetate <=> ADP + Phosphoenolpyruvate + CO2 (R00341, EC 4.1.1.49). Catalysed by phosphoenolpyruvate carboxykinase (ATP): SAAG_01688.
* Sulfite <=> Hydrogen sulfide. Hydrogen sulfide + 3 NADP+ + 3 H2O <=> Sulfite + 3 NADPH + 3 H+ (R00858, EC 1.8.1.2). Catalysed by sulfite reductase (NADPH) flavoprotein alpha-component: SAAG_02739.
* Nitrate <=> Nitrite. Nitrate + Hydroquinone <=> Nitrite + Quinone + H2O (R09497, EC 1.7.5.1). Catalysed by nitrate reductase / nitrite oxidoreductase, alpha subunit: SAAG_00224; nitrate reductase / nitrite oxidoreductase, beta subunit: SAAG_00223; nitrate reductase gamma subunit: SAAG_00221.
* Thiosulfate <=> Tetrathionate. 2 Thiosulfate + Decylubiquinone <=> Tetrathionate + Decylubiquinol (R07177, EC 1.8.5.2). Catalysed by thiosulfate dehydrogenase (quinone) large subunit: SAAG_01130.
* (Z)-But-2-ene-1,2,3-tricarboxylate <=> (2S,3R)-3-Hydroxybutane-1,2,3-tricarboxylate. (2S,3R)-3-Hydroxybutane-1,2,3-tricarboxylate <=> (Z)-But-2-ene-1,2,3-tricarboxylate + H2O (R04425, EC 4.2.1.99). Catalysed by aconitate hydratase A / 2-methylisocitrate dehydratase: SAAG_01960.
* (S)-Malate <=> Oxaloacetate. (S)-Malate + Quinone <=> Oxaloacetate + Hydroquinone (R00361, EC 1.1.5.4). Catalysed by malate dehydrogenase (quinone): SAAG_00194, SAAG_00425.
* Nitric oxide <=> Nitrous oxide. 2 Nitric oxide + 2 Ferrocytochrome c + 2 H+ <=> Nitrous oxide + 2 Ferricytochrome c + H2O (R00294, EC 1.7.2.5). Catalysed by nitric oxide reductase subunit B: SAAG_00745.
* Acetaldehyde <=> Acetate. Acetaldehyde + NAD+ + H2O <=> Acetate + NADH + H+ (R00710, EC 1.2.1.3). Catalysed by aldehyde dehydrogenase (NAD+): SAAG_00650, SAAG_02336.
* Glycolate <=> Glyoxylate. Glycolate + NAD+ <=> Glyoxylate + NADH + H+ (R00717, EC 1.1.1.26). Catalysed by glyoxylate reductase: SAAG_01282.
* Pyruvate <=> Phosphoenolpyruvate. ATP + Pyruvate <=> ADP + Phosphoenolpyruvate (R00200, EC 2.7.1.40). Catalysed by pyruvate kinase: SAAG_01601.
* Pyruvate <=> Acetyl-CoA. Pyruvate + CoA + NAD+ <=> Acetyl-CoA + CO2 + NADH + H+ (R00209, EC 1.2.1.104). Catalysed by pyruvate dehydrogenase E1 component subunit alpha: SAAG_02202; pyruvate dehydrogenase E1 component subunit beta: SAAG_02203; dihydrolipoyl dehydrogenase: SAAG_01433, SAAG_02205; pyruvate dehydrogenase E2 component (dihydrolipoyllysine-residue acetyltransferase): SAAG_02204.
* Pyruvate <=> Acetyl-CoA. Acetyl-CoA + Formate <=> CoA + Pyruvate (R00212, EC 2.3.1.54). Catalysed by formate C-acetyltransferase: SAAG_00698.
* L-Glutamate <=> L-Glutamine. 2 L-Glutamate + NADP+ <=> L-Glutamine + 2-Oxoglutarate + NADPH + H+ (R00114, EC 1.4.1.13). Catalysed by glutamate synthase (NADPH) large chain: SAAG_00926; glutamate synthase (NADPH) small chain: SAAG_00927.
* L-Glutamate <=> 2-Oxoglutarate. L-Glutamate + NAD+ + H2O <=> 2-Oxoglutarate + Ammonia + NADH + H+ (R00243, EC 1.4.1.2). Catalysed by glutamate dehydrogenase: SAAG_01311.
* 2-Oxoglutarate <=> Succinyl-CoA. 2-Oxoglutarate + CoA + NAD+ <=> Succinyl-CoA + CO2 + NADH + H+ (R08549, EC 1.2.1.105). Catalysed by 2-oxoglutarate dehydrogenase E1 component: SAAG_02021; dihydrolipoyl dehydrogenase: SAAG_01433, SAAG_02205; 2-oxoglutarate dehydrogenase E2 component (dihydrolipoamide succinyltransferase): SAAG_02020.
* 4-Aminobutanoate <=> Succinate semialdehyde. 4-Aminobutanoate + 2-Oxoglutarate <=> Succinate semialdehyde + L-Glutamate (R01648, EC 2.6.1.19). Catalysed by 4-aminobutyrate aminotransferase: SAAG_00422.
* L-Glutamyl-tRNA(Glu) <=> (S)-4-Amino-5-oxopentanoate. L-Glutamyl-tRNA(Glu) + NADPH + H+ <=> (S)-4-Amino-5-oxopentanoate + tRNA(Glu) + NADP+ (R04109, EC 1.2.1.70). Catalysed by glutamyl-tRNA reductase: SAAG_01577.
* (S)-4-Amino-5-oxopentanoate <=> 5-Aminolevulinate. 5-Aminolevulinate <=> (S)-4-Amino-5-oxopentanoate (R02272, EC 5.4.3.8). Catalysed by glutamate-1-semialdehyde 2,1-aminomutase: SAAG_01572, SAAG_02382.
* 5-Aminolevulinate <=> Porphobilinogen. 2 5-Aminolevulinate <=> Porphobilinogen + 2 H2O (R00036, EC 4.2.1.24). Catalysed by porphobilinogen synthase: SAAG_01573.
* Porphobilinogen <=> Hydroxymethylbilane. 4 Porphobilinogen + H2O <=> Hydroxymethylbilane + 4 Ammonia (R00084, EC 2.5.1.61). Catalysed by hydroxymethylbilane synthase: SAAG_01575.
* Hydroxymethylbilane <=> Uroporphyrinogen III. Hydroxymethylbilane <=> Uroporphyrinogen III + H2O (R03165, EC 4.2.1.75). Catalysed by uroporphyrinogen-III synthase: SAAG_01574.
* Uroporphyrinogen III <=> Precorrin 2. 2 S-Adenosyl-L-methionine + Uroporphyrinogen III <=> 2 S-Adenosyl-L-homocysteine + Precorrin 2 (R03194, EC 2.1.1.107). Catalysed by uroporphyrin-III C-methyltransferase: SAAG_00225.
* 3-Phospho-D-glycerate <=> 3-Phosphonooxypyruvate. 3-Phospho-D-glycerate + NAD+ <=> 3-Phosphonooxypyruvate + NADH + H+ (R01513, EC 1.1.1.95). Catalysed by D-3-phosphoglycerate dehydrogenase / 2-oxoglutarate reductase: SAAG_01626.
* D-Lysine <=> 6-Amino-2-oxohexanoate. D-Lysine + 2-Oxo acid <=> 6-Amino-2-oxohexanoate + D-Amino acid (R02851, EC 2.6.1.21). Catalysed by D-alanine transaminase: SAAG_01652.
* L-Serine <=> O-Acetyl-L-serine. L-Serine + Acetyl-CoA <=> O-Acetyl-L-serine + CoA (R00586, EC 2.3.1.30). Catalysed by serine O-acetyltransferase: SAAG_00946.
* L-Serine <=> 5,10-Methylenetetrahydromethanopterin. L-Serine + 5,6,7,8-Tetrahydromethanopterin <=> 5,10-Methylenetetrahydromethanopterin + Glycine + H2O (R09099, EC 2.1.2.1). Catalysed by glycine hydroxymethyltransferase: SAAG_02326.
* 2-Phospho-D-glycerate <=> 3-Phospho-D-glycerate (R01518, EC 5.4.2.11, 5.4.2.12). Catalysed by 2,3-bisphosphoglycerate-dependent phosphoglycerate mutase: SAAG_00243, SAAG_00863; 2,3-bisphosphoglycerate-independent phosphoglycerate mutase: SAAG_01200.
* alpha-D-Glucose 6-phosphate <=> beta-D-Fructose 6-phosphate (R02740, EC 5.3.1.9). Catalysed by glucose-6-phosphate isomerase: SAAG_01315.
* Formate <=> CO2. Formate + NAD+ <=> H+ + CO2 + NADH (R00519, EC 1.17.1.9). Catalysed by formate dehydrogenase: SAAG_00659; formate dehydrogenase major subunit: SAAG_00136.
* 2,3-Dihydroxytoluene <=> 2-Hydroxy-6-keto-2,4-heptadienoate. 2,3-Dihydroxytoluene + Oxygen <=> 2-Hydroxy-6-keto-2,4-heptadienoate (R04089, EC 1.13.11.2). Catalysed by catechol 2,3-dioxygenase: SAAG_00345, SAAG_01792.
* D-Gluconic acid <=> 6-Phospho-D-gluconate. ATP + D-Gluconic acid <=> ADP + 6-Phospho-D-gluconate (R01737, EC 2.7.1.12). Catalysed by gluconokinase: SAAG_00325.
* L-Aspartate 4-semialdehyde <=> (2S,4S)-4-Hydroxy-2,3,4,5-tetrahydrodipicolinate. L-Aspartate 4-semialdehyde + Pyruvate <=> (2S,4S)-4-Hydroxy-2,3,4,5-tetrahydrodipicolinate + H2O (R10147, EC 4.3.3.7). Catalysed by 4-hydroxy-tetrahydrodipicolinate synthase: SAAG_02003.
* 3-Hydroxypimeloyl-CoA <=> 3-Oxopimeloyl-CoA. 3-Hydroxypimeloyl-CoA + NAD+ <=> 3-Oxopimeloyl-CoA + NADH + H+ (R05305, EC 1.1.1.35). Catalysed by 3-hydroxyacyl-CoA dehydrogenase: SAAG_00711.
* 3-Oxopimeloyl-CoA <=> Glutaryl-CoA. 3-Oxopimeloyl-CoA + CoA <=> Glutaryl-CoA + Acetyl-CoA (R05586, EC 2.3.1.16). Catalysed by acetyl-CoA acyltransferase: SAAG_00710.
* Urea <=> HCO3- + Ammonia. Urea + 2 H2O <=> HCO3- + 2 Ammonia (R13420, EC 3.5.1.5). Catalysed by urease subunit alpha: SAAG_00116; urease subunit beta: SAAG_00115; urease subunit gamma: SAAG_00114.
* Ammonia <=> L-Glutamine. ATP + L-Glutamate + Ammonia <=> ADP + Orthophosphate + L-Glutamine (R00253, EC 6.3.1.2). Catalysed by glutamine synthetase: SAAG_01906.
* 3'-Phosphoadenylyl sulfate <=> Adenylyl sulfate. 3'-Phosphoadenylyl sulfate + H2O <=> Adenylyl sulfate + Orthophosphate (R00508, EC 3.1.3.7). Catalysed by bifunctional oligoribonuclease and PAP phosphatase NrnA: SAAG_01607.
* O-Succinyl-L-homoserine + Hydrogen sulfide <=> L-Homocysteine + Succinate (R01288, EC 2.5.1.48). Catalysed by cystathionine gamma-synthase: SAAG_00847.
* Carbamoyl phosphate <=> Ammonia + CO2. ATP + Ammonia + HCO3- <=> ADP + Carbamoyl phosphate + H2O (R00150, EC 2.7.2.2). Catalysed by carbamate kinase: SAAG_00454, SAAG_01766.
* D-Glucose 1-phosphate <=> UDP-glucose. UTP + D-Glucose 1-phosphate <=> Diphosphate + UDP-glucose (R00289, EC 2.7.7.9). Catalysed by UTP--glucose-1-phosphate uridylyltransferase: SAAG_00317.
* (R)-Lactate <=> Pyruvate. (R)-Lactate + NAD+ <=> Pyruvate + NADH + H+ (R00704, EC 1.1.1.28). Catalysed by D-lactate dehydrogenase: SAAG_00347, SAAG_00380.
* Ethanol <=> Acetaldehyde. Ethanol + NAD+ <=> Acetaldehyde + NADH + H+ (R00754, EC 1.1.1.1). Catalysed by acetaldehyde dehydrogenase / alcohol dehydrogenase: SAAG_00631; alcohol dehydrogenase, propanol-preferring: SAAG_01028.
* D-Fructose 1-phosphate <=> Glycerone phosphate. D-Fructose 1-phosphate <=> Glycerone phosphate + D-Glyceraldehyde (R02568, EC 4.1.2.13). Catalysed by fructose-bisphosphate aldolase, class I: SAAG_00424; fructose-bisphosphate aldolase, class II: SAAG_02339.
* alpha-D-Glucose <=> beta-D-Glucose (R01602, EC 5.1.3.3). Catalysed by aldose 1-epimerase: SAAG_00165.
* beta-D-Glucose <=> beta-D-Glucose 6-phosphate. ATP + beta-D-Glucose <=> ADP + beta-D-Glucose 6-phosphate (R01600, EC 2.7.1.2). Catalysed by glucokinase: SAAG_01461.
* alpha-D-Glucose <=> alpha-D-Glucose 6-phosphate. ATP + alpha-D-Glucose <=> ADP + alpha-D-Glucose 6-phosphate (R01786, EC 2.7.1.2). Catalysed by glucokinase: SAAG_01461.
* D-Glucose 1-phosphate <=> alpha-D-Glucose 6-phosphate (R00959, EC 5.4.2.2). Catalysed by phosphoglucomutase: SAAG_00314.
* Butanal <=> Butanoyl-CoA. Butanal + CoA + NAD+ <=> Butanoyl-CoA + NADH + H+ (R01172, EC 1.2.1.10). Catalysed by acetaldehyde dehydrogenase / alcohol dehydrogenase: SAAG_00631.
* Benzoyl phosphate <=> Benzoate. Benzoyl phosphate + H2O <=> Benzoate + Orthophosphate (R01421, EC 3.6.1.7). Catalysed by acylphosphatase: SAAG_02012.
* L-Homoserine <=> O-Phospho-L-homoserine. ATP + L-Homoserine <=> ADP + O-Phospho-L-homoserine (R01771, EC 2.7.1.39). Catalysed by homoserine kinase: SAAG_01941.
* O-Phospho-L-homoserine <=> L-Threonine. O-Phospho-L-homoserine + H2O <=> L-Threonine + Orthophosphate (R01466, EC 4.2.3.1). Catalysed by threonine synthase: SAAG_01940.
* L-Threonine <=> Glycine. L-Threonine <=> Glycine + Acetaldehyde (R00751, EC 4.1.2.48). Catalysed by threonine aldolase: SAAG_01925.
* L-Homoserine <=> L-Aspartate 4-semialdehyde. L-Homoserine + NAD+ <=> L-Aspartate 4-semialdehyde + NADH + H+ (R01773, EC 1.1.1.3). Catalysed by homoserine dehydrogenase: SAAG_01939.
* L-Homoserine <=> L-Aspartate 4-semialdehyde. L-Homoserine + NADP+ <=> L-Aspartate 4-semialdehyde + NADPH + H+ (R01775, EC 1.1.1.3). Catalysed by homoserine dehydrogenase: SAAG_01939.
* L-Homoserine <=> O-Succinyl-L-homoserine. Succinyl-CoA + L-Homoserine <=> CoA + O-Succinyl-L-homoserine (R01777, EC 2.3.1.46). Catalysed by homoserine O-acetyltransferase/O-succinyltransferase: SAAG_00552.
* (S)-Lactate <=> Pyruvate. (S)-Lactate + NAD+ <=> Pyruvate + NADH + H+ (R00703, EC 1.1.1.27). Catalysed by L-lactate dehydrogenase: SAAG_00420, SAAG_00721.
* (S)-Lactate <=> (S)-Malate. (S)-Malate <=> (S)-Lactate + CO2 (R11074, EC 4.1.1.101). Catalysed by malolactic enzyme: SAAG_01193.
* N-Succinyl-LL-2,6-diaminoheptanedioate <=> LL-2,6-Diaminoheptanedioate. N-Succinyl-LL-2,6-diaminoheptanedioate + H2O <=> Succinate + LL-2,6-Diaminoheptanedioate (R02734, EC 3.5.1.18). Catalysed by succinyl-diaminopimelate desuccinylase: SAAG_01653, SAAG_02523.
* meso-2,6-Diaminoheptanedioate <=> L-Lysine. meso-2,6-Diaminoheptanedioate <=> L-Lysine + CO2 (R00451, EC 4.1.1.20). Catalysed by diaminopimelate decarboxylase: SAAG_02008.
* D-Fructose <=> D-Fructose 1-phosphate. Protein N(pi)-phospho-L-histidine + D-Fructose <=> Protein histidine + D-Fructose 1-phosphate (R03232, EC 2.7.1.202). Catalysed by fructose PTS system EIIBC or EIIC component: SAAG_01123.
* 7-Methyl-3-oxo-6-octenoyl-CoA <=> 5-Methylhex-4-enoyl-CoA + Acetyl-CoA. 7-Methyl-3-oxo-6-octenoyl-CoA + CoA <=> 5-Methylhex-4-enoyl-CoA + Acetyl-CoA (R08091, EC 2.3.1.16). Catalysed by acetyl-CoA acyltransferase: SAAG_00710.
* 5-Methyl-3-oxo-4-hexenoyl-CoA <=> 3-Methylcrotonyl-CoA. 5-Methyl-3-oxo-4-hexenoyl-CoA + CoA <=> 3-Methylcrotonyl-CoA + Acetyl-CoA (R08095, EC 2.3.1.16). Catalysed by acetyl-CoA acyltransferase: SAAG_00710.
* 2,3,4,5-Tetrahydrodipicolinate <=> (2S,4S)-4-Hydroxy-2,3,4,5-tetrahydrodipicolinate. 2,3,4,5-Tetrahydrodipicolinate + NAD+ + H2O <=> (2S,4S)-4-Hydroxy-2,3,4,5-tetrahydrodipicolinate + NADH + H+ (R04198, EC 1.17.1.8). Catalysed by 4-hydroxy-tetrahydrodipicolinate reductase: SAAG_02004.
* 2,3,4,5-Tetrahydrodipicolinate <=> (2S,4S)-4-Hydroxy-2,3,4,5-tetrahydrodipicolinate. 2,3,4,5-Tetrahydrodipicolinate + NADP+ + H2O <=> (2S,4S)-4-Hydroxy-2,3,4,5-tetrahydrodipicolinate + NADPH + H+ (R04199, EC 1.17.1.8). Catalysed by 4-hydroxy-tetrahydrodipicolinate reductase: SAAG_02004.
* 3-Sulfocatechol <=> 2-Hydroxymuconate. 3-Sulfocatechol + Oxygen + H2O <=> 2-Hydroxymuconate + Sulfite (R07795, EC 1.13.11.2). Catalysed by catechol 2,3-dioxygenase: SAAG_00345, SAAG_01792.
* Chloroacetaldehyde <=> Chloroacetic acid. Chloroacetaldehyde + NAD+ + H2O <=> Chloroacetic acid + NADH + H+ (R05286, EC 1.2.1.3). Catalysed by aldehyde dehydrogenase (NAD+): SAAG_00650, SAAG_02336.
* trans-3-Chloro-2-propene-1-ol <=> trans-3-Chloroallyl aldehyde. trans-3-Chloro-2-propene-1-ol + NAD+ <=> trans-3-Chloroallyl aldehyde + NADH + H+ (R05233, EC 1.1.1.1). Catalysed by acetaldehyde dehydrogenase / alcohol dehydrogenase: SAAG_00631; alcohol dehydrogenase, propanol-preferring: SAAG_01028.
* trans-3-Chloroallyl aldehyde <=> trans-3-Chloroacrylic acid. trans-3-Chloroallyl aldehyde + H2O <=> trans-3-Chloroacrylic acid + 2 H+ (R05237, EC 1.2.1.3). Catalysed by aldehyde dehydrogenase (NAD+): SAAG_00650, SAAG_02336.
* cis-3-Chloro-2-propene-1-ol <=> cis-3-Chloroallyl aldehyde. cis-3-Chloro-2-propene-1-ol + NAD+ <=> cis-3-Chloroallyl aldehyde + NADH + H+ (R05234, EC 1.1.1.1). Catalysed by acetaldehyde dehydrogenase / alcohol dehydrogenase: SAAG_00631; alcohol dehydrogenase, propanol-preferring: SAAG_01028.
* cis-3-Chloroallyl aldehyde <=> cis-3-Chloroacrylic acid. cis-3-Chloroallyl aldehyde + H2O <=> cis-3-Chloroacrylic acid + 2 H+ (R05238, EC 1.2.1.3). Catalysed by aldehyde dehydrogenase (NAD+): SAAG_00650, SAAG_02336.
* 3-Vinylcatechol <=> 2-Hydroxy-6-oxoocta-2,4,7-trienoate. 3-Vinylcatechol + Oxygen <=> 2-Hydroxy-6-oxoocta-2,4,7-trienoate (R05404, EC 1.13.11.2). Catalysed by catechol 2,3-dioxygenase: SAAG_00345, SAAG_01792.
* Benzoylacetyl-CoA <=> Benzoyl-CoA. Benzoylacetyl-CoA + CoA <=> Benzoyl-CoA + Acetyl-CoA (R05506, EC 2.3.1.16). Catalysed by acetyl-CoA acyltransferase: SAAG_00710.
* 4-Chlorocatechol <=> 5-Chloro-2-hydroxymuconic semialdehyde. 4-Chlorocatechol + Oxygen <=> 5-Chloro-2-hydroxymuconic semialdehyde (R05406, EC 1.13.11.2). Catalysed by catechol 2,3-dioxygenase: SAAG_00345, SAAG_01792.
* Lactoyl-CoA <=> (S)-Lactate. Lactoyl-CoA + Acetate <=> (S)-Lactate + Acetyl-CoA (R05508, EC 2.8.3.1). Catalysed by propionate CoA-transferase: SAAG_00714.
* 1-Hydroxymethylnaphthalene <=> 1-Naphthaldehyde. 1-Hydroxymethylnaphthalene + NAD+ <=> 1-Naphthaldehyde + NADH + H+ (R06917, EC 1.1.1.1). Catalysed by acetaldehyde dehydrogenase / alcohol dehydrogenase: SAAG_00631; alcohol dehydrogenase, propanol-preferring: SAAG_01028.
* (2-Naphthyl)methanol <=> 2-Naphthaldehyde. (2-Naphthyl)methanol + NAD+ <=> 2-Naphthaldehyde + NADH + H+ (R06927, EC 1.1.1.1). Catalysed by acetaldehyde dehydrogenase / alcohol dehydrogenase: SAAG_00631; alcohol dehydrogenase, propanol-preferring: SAAG_01028.
* (R)-Lactate <=> Methylglyoxal. (R)-Lactate <=> Methylglyoxal + H2O (R09796, EC 4.2.1.130). Catalysed by D-lactate dehydratase / protein deglycase: SAAG_00969.
* Methanesulfonic acid <=> Sulfite. Methanesulfonic acid + Reduced FMN + Oxygen <=> FMN + Sulfite + H2O + Formaldehyde (R10206, EC 1.14.14.34, 1.14.14.5). Catalysed by FMN reductase: SAAG_02657.
* 3,24-Dioxocholest-4-en-26-oyl-CoA <=> 3-Oxochol-4-en-24-oyl-CoA. 3,24-Dioxocholest-4-en-26-oyl-CoA + CoA <=> 3-Oxochol-4-en-24-oyl-CoA + Propanoyl-CoA (R13467, EC 2.3.1.16). Catalysed by acetyl-CoA acyltransferase: SAAG_00710.
* 3,22-Dioxochol-4-en-24-oyl-CoA <=> 3-Oxopregnene-20-carboxyl-CoA. 3,22-Dioxochol-4-en-24-oyl-CoA + CoA <=> 3-Oxopregnene-20-carboxyl-CoA + Acetyl-CoA (R13471, EC 2.3.1.16). Catalysed by acetyl-CoA acyltransferase: SAAG_00710.
* 3-[(3aS,4S,5R,7aS)-5-Hydroxy-7a-methyl-1-oxooctahydro-1H-inden-4-yl]-3-oxopropanoyl-CoA <=> (3aS,4S,5R,7aS)-5-Hydroxy-7a-methyl-1-oxooctahydro-1H-indene-4-carboxyl-CoA + Acetyl-CoA. 3-[(3aS,4S,5R,7aS)-5-Hydroxy-7a-methyl-1-oxooctahydro-1H-inden-4-yl]-3-oxopropanoyl-CoA + CoA <=> (3aS,4S,5R,7aS)-5-Hydroxy-7a-methyl-1-oxooctahydro-1H-indene-4-carboxyl-CoA + Acetyl-CoA (R13479, EC 2.3.1.16). Catalysed by acetyl-CoA acyltransferase: SAAG_00710.
* 9-Carboxy-6-methyl-3,7-dioxononanoyl-CoA <=> 7-Carboxy-4-methyl-5-oxoheptanoyl-CoA. 9-Carboxy-6-methyl-3,7-dioxononanoyl-CoA + CoA <=> 7-Carboxy-4-methyl-5-oxoheptanoyl-CoA + Acetyl-CoA (R13483, EC 2.3.1.16). Catalysed by acetyl-CoA acyltransferase: SAAG_00710.

## Modules complete in this genome
* Formaldehyde assimilation, ribulose monophosphate pathway (M00345)
* Pentose phosphate pathway (Pentose phosphate cycle) (M00004)
* Pentose phosphate pathway, oxidative phase, glucose-6P => ribulose-5P (M00006)
* Pentose phosphate pathway, non-oxidative phase, fructose-6P => ribose-5P (M00007)
* Phosphate acetyltransferase-acetate kinase pathway, acetyl-CoA => acetate (M00579)
* Pentose phosphate pathway, archaea, fructose-6P => ribose-5P (M00580)

## Related pathways
* Glycolysis / Gluconeogenesis; Citrate cycle (TCA cycle); Pentose phosphate pathway; Fructose and mannose metabolism; Ascorbate and aldarate metabolism; Purine metabolism; Glycine, serine and threonine metabolism; Lysine biosynthesis; Lysine degradation; Tyrosine metabolism; Phenylalanine metabolism; Benzoate degradation; Inositol phosphate metabolism; Pyruvate metabolism; Xylene degradation; Chloroalkane and chloroalkene degradation; Naphthalene degradation; Glyoxylate and dicarboxylate metabolism; Styrene degradation; Methane metabolism; Carbon fixation by Calvin cycle; Other carbon fixation pathways; Vitamin B6 metabolism; Nicotinate and nicotinamide metabolism; Pinene, camphor and geraniol degradation; Nitrogen metabolism; Sulfur metabolism
